Organism: Fusobacterium nucleatum subsp. animalis 7_1
Category: Metabolite Pathway / Metabolic
Propagated by homology from SMP0002057

## Summary
This pathway demonstrates the biosynthesis of tetrahydromonapterin in E.coli. However, it is still unclear about biological role of tetrahydromonapterin. GTP cyclohydrolase 1 generates formic acid and 7,8-dihydroneopterin 3'-triphosphate with cofactor GTP and water. 7,8-dihydroneopterin 3'-triphosphate is converted to dihydromonapterin-triphosphate by d-erythro-7,8-dihydroneopterin triphosphate epimerase (folX). Later, dihydromonapterin-triphosphate is hydroxylated to dihydromethysticin, and eventually form tetrahydromonapterin via dihydromonapterin reductase (folM) with cofactor NADPH.

Pathway: Tetrahydromonapterin Biosynthesis (SMP0471237)